Glycosphingolipid biosynthesis - ganglio series in an organism or community that the file does not name
Subsystem of Mergem of model_cgriseus translated to metanetx (mergem v1.1.0) (natJimenez/eukaryo_methods), a genome-scale metabolic model of an organism or community that the file does not name. It holds 10 reactions and 12 genes.
The model file names no subsystems; reactions are grouped by the subsystem or pathway that their identifiers have in BiGG, VMH, KEGG or MetaCyc, so a group may be only a fragment of its pathway.

- GD1b + CMP-N-acetylneuraminate <=> GT1b + CMP in the cytoplasmic. CMP-N-acetylneuraminate + GD1b <=> CMP + GT1b (EC 2.4.3.2), encoded by EGW09515_1 or EGW10841_1 or EGW04115_1 or EGW14579_1.
- D-Galactosyl-N-acetyl-D-galactosaminyl-(N-acetylneuraminyl)-D-galactosyl-D-glucosylceramide + H2O <=> N-Acetyl-D-galactosaminyl-(N-acetylneuraminyl)-D-galactosyl-D-glucosylceramide + D-Galactose in the vacuole. D-Galactosyl-N-acetyl-D-galactosaminyl-(N-acetylneuraminyl)-D-galactosyl-D-glucosylceramide + H2O <=> N-Acetyl-D-galactosaminyl-(N-acetylneuraminyl)-D-galactosyl-D-glucosylceramide + D-Galactose (EC 3.2.1.23), encoded by I79_001093 or EGW07412_1 or EGW04708_1 or I79_001092.
- UDP-N-acetyl-D-galactosamine + GD3 <=> UDP + GD2 in the cytoplasmic. UDP-N-acetyl-D-galactosamine + GD3 <=> UDP + GD2 (EC 2.4.1.92), encoded by EGW01764_1.
- D-Galactosyl-N-acetyl-D-galactosaminyl-(N-acetylneuraminyl)-D-galactosyl-D-glucosylceramide + H2O <=> D-Galactose + N-Acetyl-D-galactosaminyl-(N-acetylneuraminyl)-D-galactosyl-D-glucosylceramide in the cytoplasmic. D-Galactosyl-N-acetyl-D-galactosaminyl-(N-acetylneuraminyl)-D-galactosyl-D-glucosylceramide + H2O <=> N-Acetyl-D-galactosaminyl-(N-acetylneuraminyl)-D-galactosyl-D-glucosylceramide + D-Galactose, no gene assigned.
- N-Acetyl-D-galactosaminyl-(N-acetylneuraminyl)-D-galactosyl-D-glucosylceramide + H2O <=> N-Acetyl-D-galactosamine + GM3 in the cytoplasmic. N-Acetyl-D-galactosaminyl-(N-acetylneuraminyl)-D-galactosyl-D-glucosylceramide + H2O <=> GM3 + N-Acetyl-D-galactosamine (EC 3.2.1.52), encoded by EGW04522_1 or EGW03263_1 or EGW06298_1.
- UDP-N-acetyl-D-galactosamine + GM3 <=> UDP + N-Acetyl-D-galactosaminyl-(N-acetylneuraminyl)-D-galactosyl-D-glucosylceramide in the cytoplasmic. UDP-N-acetyl-D-galactosamine + GM3 <=> UDP + N-Acetyl-D-galactosaminyl-(N-acetylneuraminyl)-D-galactosyl-D-glucosylceramide (EC 2.4.1.92), encoded by EGW01764_1.
- UDP-N-acetyl-D-galactosamine + Lactosylceramide <=> UDP + GA2 in the cytoplasmic. UDP-N-acetyl-D-galactosamine + Lactosylceramide <=> UDP + GA2 (EC 2.4.1.92), encoded by EGW01764_1.
- CMP-N-acetylneuraminate + D-Galactosyl-N-acetyl-D-galactosaminyl-(N-acetylneuraminyl)-D-galactosyl-D-glucosylceramide <=> N-Acetylneuraminyl-D-galactosyl-N-acetyl-D-galactosaminyl-(N-acetylneuraminyl)-D-galactosyl-D-glucosylceramide + CMP in the cytoplasmic. CMP-N-acetylneuraminate + D-Galactosyl-N-acetyl-D-galactosaminyl-(N-acetylneuraminyl)-D-galactosyl-D-glucosylceramide <=> CMP + N-Acetylneuraminyl-D-galactosyl-N-acetyl-D-galactosaminyl-(N-acetylneuraminyl)-D-galactosyl-D-glucosylceramide (EC 2.4.3.2), encoded by EGW04115_1 or EGW09515_1 or EGW10841_1 or EGW14579_1.
- D-Galactosyl-N-acetyl-D-galactosaminyl-(N-acetylneuraminyl)-D-galactosyl-D-glucosylceramide + H2O <=> N-Acetyl-D-galactosaminyl-(N-acetylneuraminyl)-D-galactosyl-D-glucosylceramide + D-Galactose in the extracellular. D-Galactosyl-N-acetyl-D-galactosaminyl-(N-acetylneuraminyl)-D-galactosyl-D-glucosylceramide + H2O <=> N-Acetyl-D-galactosaminyl-(N-acetylneuraminyl)-D-galactosyl-D-glucosylceramide + D-Galactose (EC 3.2.1.23), encoded by I79_001093 or I79_001092 or EGW07412_1 or EGW04708_1.
- N-Acetyl-D-galactosaminyl-(N-acetylneuraminyl)-D-galactosyl-D-glucosylceramide + H2O <=> GM3 + N-Acetyl-D-galactosamine in the extracellular. N-Acetyl-D-galactosaminyl-(N-acetylneuraminyl)-D-galactosyl-D-glucosylceramide + H2O <=> GM3 + N-Acetyl-D-galactosamine (EC 3.2.1.52), encoded by EGW06298_1 or EGW03263_1 or EGW04522_1.

Genes: EGW06298_1, EGW03263_1, EGW04522_1, EGW09515_1, EGW10841_1, EGW04115_1, EGW14579_1, I79_001093, EGW07412_1, EGW04708_1, I79_001092, EGW01764_1